Organism: Rattus norvegicus
Category: Metabolic

Reactions and transport:
1. NADH + Dihydroxyacetone phosphate + Hydrogen Ion => NAD + Glycerol 3-phosphate; catalysed by Glycerol-3-phosphate dehydrogenase [NAD(+)], cytoplasmic (Gpd1l)
2. Isoeicosanoyl-CoA + Glycerol 3-phosphate => Coenzyme A + LPA(i-20:0/0:0); catalysed by Glycerol-3-phosphate acyltransferase 2, mitochondrial (Gpat2)
3. Transport: LPA(i-20:0/0:0) [Mitochondrial Outer Membrane] => LPA(i-20:0/0:0) [Endoplasmic Reticulum Membrane]
4. LPA(i-20:0/0:0) + Isododecanoyl-CoA => Coenzyme A + PA(i-20:0/i-12:0); catalysed by 1-acylglycerol-3-phosphate O-acyltransferase 1
5. PA(i-20:0/i-12:0) + Water => DG(i-20:0/i-12:0/0:0) + Phosphate; catalysed by Lipin 2
6. Isooctadecanoyl-CoA + DG(i-20:0/i-12:0/0:0) => Coenzyme A + TG(i-20:0/i-12:0/i-18:0); catalysed by Diacylglycerol O-acyltransferase (Dgat1)

Linked pathways:
Glycolysis via Dihydroxyacetone phosphate

Proteins:
Glycerol-3-phosphate dehydrogenase [NAD(+)] (Gpd1l, D3ZAP9); Glycerol-3-phosphate acyltransferase 2, mitochondrial (Gpat2, D3ZI76); 1-acylglycerol-3-phosphate O-acyltransferase 1; Lipin 2; Diacylglycerol O-acyltransferase 1 (Dgat1, Q9ERM3)

Metabolites:
Coenzyme A; DG(i-20:0/i-12:0/0:0); Dihydroxyacetone phosphate; Glycerol 3-phosphate; Hydrogen Ion; Isododecanoyl-CoA; Isoeicosanoyl-CoA; Isooctadecanoyl-CoA; LPA(i-20:0/0:0); NAD; NADH; PA(i-20:0/i-12:0); Phosphate; TG(i-20:0/i-12:0/i-18:0); Water

Summary:
A triglyceride (TG, triacylglycerol, TAG, or triacylglyceride) is an ester derived from glycerol and three fatty acids. Triglycerides are the main constituents of body fat in humans and other animals, as well as vegetable fat. They are also present in the blood to enable the bidirectional transference of adipose fat and blood glucose from the liver, and are a major component of human skin oils (Wikipedia). De novo biosynthesis of triglycerides is also known as the phosphatidic acid pathway, and it is mainly associated with the liver and adipose tissue. All membrane-localized enzymes are coloured dark green in the image. First, dihydroxyacetone phosphate (or glycerone phosphate) from glycolysis is used by the cytosolic enzyme glycerol-3-phosphate dehydrogenase [NAD(+)] to synthesize sn-glycerol 3-phosphate. Second, the mitochondrial outer membrane enzyme glycerol-3-phosphate acyltransferase esterifies an acyl-group to the sn-1 position of sn-glycerol 3-phosphate to form 1-acyl-sn-glycerol 3-phosphate (lysophosphatidic acid or LPA). The next three steps are localized to the endoplasmic reticulum membrane. The enzyme 1-acyl-sn-glycerol-3-phosphate acyltransferase converts LPA into phosphatidic acid (1,2-diacyl-sn-glycerol 3-phosphate) by esterifying an acyl-group to the sn-2 position of the glycerol backbone. Next, magnesium-dependent phosphatidate phosphatase catalyzes the conversion of phosphatidic acid into diacylglycerol. Last, the enzyme diacylglycerol O-acyltransferase synthesizes triacylglycerol from diacylglycerol and a fatty acyl-CoA.

Pathway: De Novo Triacylglycerol Biosynthesis TG(i-20:0/i-12:0/i-18:0) (SMP0107492, PW108533)